Phenylalanine, tyrosine and tryptophan biosynthesis in Corynebacterium urealyticum DSM 7111
Subsystem of Path2Models BMID000000142317, a genome-scale metabolic model of Corynebacterium urealyticum DSM 7111. It holds 28 reactions and 18 genes.
The model assigns no subsystems; reactions are grouped by the KEGG pathway of their KEGG reaction, so a group may be only a fragment of its pathway. Arrows are two-way because the pipeline did not curate directions.

1. L-serine hydro-lyase [adding 1-C-(indol-3-yl)glycerol 3-phosphate; L-tryptophan and glyceraldehyde-3-phosphate-forming], EC 4.2.1.20
   H2O + D-glyceraldehyde 3-phosphate + L-tryptophan zwitterion ⇌ L-serine + (1S,2R)-1-C-(indol-3-yl)glycerol 3-phosphate(2-)  (intracellular)
   Genes: CU7111_1145 or CU7111_1146
   KEGG R02722

2. (1S,2R)-1-C-(indol-3-yl)glycerol 3-phosphate D-glyceraldehyde-3-phosphate-lyase, EC 4.1.2.8, 4.2.1.20
   indole + D-glyceraldehyde 3-phosphate ⇌ (1S,2R)-1-C-(indol-3-yl)glycerol 3-phosphate(2-)  (intracellular)
   Genes: CU7111_1145
   KEGG R02340

3. 1-(2-Carboxyphenylamino)-1-deoxy-D-ribulose-5-phosphate carboxy-lyase(cyclizing), EC 4.1.1.48
   H(+) + 1-(2-carboxylatophenylamino)-1-deoxy-D-ribulose 5-phosphate(3-) ⇌ CO(2) + H2O + (1S,2R)-1-C-(indol-3-yl)glycerol 3-phosphate(2-)  (intracellular)
   Genes: CU7111_1147
   KEGG R03508

4. prephenate hydro-lyase (decarboxylating; phenylpyruvate-forming), EC 1.3.1.12, 4.2.1.51, 4.2.1.91
   H(+) + prephenate ⇌ CO(2) + H2O + keto-phenylpyruvate  (intracellular)
   Genes: CU7111_0141
   KEGG R01373

5. L-arogenate hydro-lyase (decarboxylating; L-phenylalanine-forming), EC 4.2.1.51, 4.2.1.91
   H(+) + L-arogenate(1-) ⇌ CO(2) + H2O + L-phenylalanine  (intracellular)
   Genes: CU7111_0141
   KEGG R00691

6. Prephenate:NAD+ oxidoreductase(decarboxylating), EC 1.3.1.12, 1.3.1.43, 1.3.1.52
   prephenate + NAD(+) ⇌ NADH(2-) + CO(2) + 3-(4-hydroxyphenyl)pyruvate  (intracellular)
   Genes: CU7111_1858
   KEGG R01728

7. L-tyrosine:2-oxoglutarate aminotransferase, EC 2.6.1.1, 2.6.1.5, 2.6.1.57, 2.6.1.9
   2-oxoglutarate + L-tyrosine zwitterion ⇌ 3-(4-hydroxyphenyl)pyruvate + L-glutamate  (intracellular)
   Genes: CU7111_1157 or CU7111_1860
   KEGG R00734

8. Prephenate:NADP+ oxidoreductase(decarboxylating), EC 1.3.1.13, 1.3.1.43
   CO(2) + 3-(4-hydroxyphenyl)pyruvate + NADPH ⇌ NADP(+) + prephenate  (intracellular)
   Genes: CU7111_1858
   KEGG R01730

9. Shikimate:NADP+ 3-oxidoreductase, EC 1.1.1.25, 1.1.1.282
   H(+) + NADPH + 3-Dehydroshikimate ⇌ NADP(+) + shikimate  (intracellular)
   Genes: CU7111_0939
   KEGG R02413

10. ATP:shikimate 3-phosphotransferase, EC 2.7.1.71
   H(+) + 3-phosphoshikimate + ADP ⇌ ATP + shikimate  (intracellular)
   Genes: CU7111_0943
   KEGG R02412

11. Shikimate:pyrroloquinoline-quinone 3-oxidoreductase, EC 1.1.5.8, 1.1.99.25
   3-Dehydroshikimate + pyrroloquinoline quinol(3-) ⇌ pyrroloquinoline quinone + shikimate  (intracellular)
   Genes: CU7111_0939
   KEGG R02415

12. shikimate:NAD+ 3-oxidoreductase, EC 1.1.1.-, 1.1.1.25, 1.1.1.282
   H(+) + NADH(2-) + 3-Dehydroshikimate ⇌ shikimate + NAD(+)  (intracellular)
   Genes: CU7111_0939
   KEGG R06847

13. L-phenylalanine:NAD+ oxidoreductase (deaminating), EC 1.4.1.20, 1.4.1.9
   H2O + NAD(+) + L-phenylalanine ⇌ H(+) + NADH(2-) + NH4(+) + keto-phenylpyruvate  (intracellular)
   Genes: CU7111_1157 or CU7111_1860
   KEGG R00688

14. chorismate pyruvate-lyase (amino-accepting; anthranilate-forming), EC 4.1.3.27
   H(+) + anthranilate + H2O + pyruvate ⇌ NH4(+) + chorismate(2-)  (intracellular)
   Genes: CU7111_0047 or CU7111_1149
   KEGG R00985

15. 5-O-(1-Carboxyvinyl)-3-phosphoshikimate phosphate-lyase (chorismate-forming), EC 4.2.3.5
   chorismate(2-) + phosphate ⇌ 5-O-(1-carboxylatovinyl)-3-phosphonatoshikimate  (intracellular)
   Genes: CU7111_0942
   KEGG R01714

16. Phosphoenolpyruvate:3-phosphoshikimate 5-O-(1-carboxyvinyl)-transferase, EC 2.5.1.19
   3-phosphoshikimate + phosphoenolpyruvate ⇌ 5-O-(1-carboxylatovinyl)-3-phosphonatoshikimate + phosphate  (intracellular)
   Genes: CU7111_0483
   KEGG R03460

17. Chorismate pyruvate-lyase (amino-accepting), EC 4.1.3.27
   H(+) + anthranilate + pyruvate + L-glutamate ⇌ chorismate(2-) + L-glutamine zwitterion  (intracellular)
   Genes: CU7111_0047 or CU7111_1149
   KEGG R00986

18. Chorismate pyruvatemutase, EC 5.4.99.5
   chorismate(2-) ⇌ prephenate  (intracellular)
   Genes: CU7111_0511
   KEGG R01715

19. L-Phenylalanine:oxygen oxidoreductase (deaminating), EC 1.4.3.2
   H2O + dioxygen + L-phenylalanine ⇌ NH4(+) + keto-phenylpyruvate + hydrogen peroxide  (intracellular)
   Genes: CU7111_1157 or CU7111_1860
   KEGG R00689

20. L-Tyrosine:oxygen oxidoreductase (deaminating), EC 1.4.3.2
   H(+) + H2O + dioxygen + L-tyrosine zwitterion ⇌ H(+) + NH4(+) + 3-(4-hydroxyphenyl)pyruvate + hydrogen peroxide  (intracellular)
   Genes: CU7111_1157 or CU7111_1860
   KEGG R00729

21. L-tyrosine:pyruvate aminotransferase, EC 2.6.1.58
   pyruvate + L-tyrosine zwitterion ⇌ 3-(4-hydroxyphenyl)pyruvate + L-alanine zwitterion  (intracellular)
   Genes: CU7111_1157 or CU7111_1860
   KEGG R09254

22. L-phenylalanine:pyruvate aminotransferase, EC 2.6.1.58
   pyruvate + L-phenylalanine ⇌ keto-phenylpyruvate + L-alanine zwitterion  (intracellular)
   Genes: CU7111_1157 or CU7111_1860
   KEGG R00692

23. L-Phenylalanine:2-oxoglutarate aminotransferase, EC 2.6.1.1, 2.6.1.24, 2.6.1.42, 2.6.1.5, 2.6.1.57, 2.6.1.58, 2.6.1.60, 2.6.1.7, 2.6.1.9
   2-oxoglutarate + L-phenylalanine ⇌ keto-phenylpyruvate + L-glutamate  (intracellular)
   Genes: CU7111_1157 or CU7111_1860
   KEGG R00694

24. L-serine hydro-lyase (adding indole; L-tryptophan-forming), EC 4.2.1.122, 4.2.1.20
   H2O + L-tryptophan zwitterion ⇌ indole + L-serine  (intracellular)
   Genes: CU7111_1146 or CU7111_1145
   KEGG R00674

25. Phosphoenolpyruvate:D-erythrose-4-phosphate C-(1-carboxyvinyl)transferase (phosphate hydrolysing, 2-carboxy-2-oxoethyl-forming), EC 2.5.1.54, 4.1.2.15
   H2O + D-erythrose 4-phosphate(2-) + phosphoenolpyruvate ⇌ 7-phospho-2-dehydro-3-deoxy-D-arabino-heptonate + phosphate  (intracellular)
   Genes: CU7111_1206
   KEGG R01826

26. N-(5-Phospho-D-ribosyl)anthranilate:pyrophosphate phosphoribosyl-transferase, EC 2.4.2.18
   anthranilate + 5-phosphoribosyl diphosphate ⇌ diphosphate(3-) + N-(5-phosphonato-beta-D-ribosyl)anthranilate  (intracellular)
   Genes: CU7111_1219
   KEGG R01073

27. N-(5-Phospho-beta-D-ribosyl)anthranilate ketol-isomerase, EC 5.3.1.24
   N-(5-phosphonato-beta-D-ribosyl)anthranilate ⇌ 1-(2-carboxylatophenylamino)-1-deoxy-D-ribulose 5-phosphate(3-)  (intracellular)
   Genes: CU7111_1153
   KEGG R03509

28. 3-Dehydroquinate hydro-lyase, EC 4.2.1.10
   H2O + 3-Dehydroshikimate ⇌ (-)-3-dehydroquinate  (intracellular)
   Genes: CU7111_0945
   KEGG R03084

Genes: CU7111_1145, CU7111_1146, CU7111_1157, CU7111_1860, CU7111_1206, CU7111_0942, CU7111_1147, CU7111_1153, CU7111_1219, CU7111_0047, CU7111_1149, CU7111_0511, CU7111_0141, CU7111_1858, CU7111_0483, CU7111_0943, CU7111_0939, CU7111_0945